# Phospholipid Biosynthesis CL(14:0/15:0/14:0/15:0) (SMP0603076)

Organism: Escherichia coli O157:H7 str. EC4115
Category: Metabolite Pathway / Metabolic

## Summary
Phospholipids are membrane components in E. coli. The major phospholipids of E. coli are phosphatidylethanolamine, phosphatidylglycerol, and cardiolipin. All phospholipids contain sn-glycerol-3-phosphate esterified with fatty acids at the sn-1 and sn-2 positions. The reaction starts from a glycerone phosphate (dihydroxyacetone phosphate) produced in glycolysis. The glycerone phosphate is transformed into an sn-glycerol 3-phosphate (glycerol 3 phosphate) by NADPH-driven glycerol-3-phosphate dehydrogenase. sn-Glycerol 3-phosphate is transformed to a 1-acyl-sn-glycerol 3-phosphate (lysophosphatidic acid). This can be achieved by an sn-glycerol-3-phosphate acyltransferase that interacts either with a long-chain acyl-CoA or with an acyl-[acp]. The 1-acyl-sn-glycerol 3-phosphate is transformed into a 1,2-diacyl-sn-glycerol 3-phosphate (phosphatidic acid) through a 1-acylglycerol-3-phosphate O-acyltransferase. This compound is then converted into a CPD-diacylglycerol through a CTP phosphatidate cytididyltransferase. CPD-diacylglycerol can be transformed either into an L-1-phosphatidylserine or an L-1-phosphatidylglycerol-phosphate through a phosphatidylserine synthase or a phosphatidylglycerophosphate synthase, respectively. The L-1-phosphatidylserine transforms into L-1-phosphatidylethanolamine through a phosphatidylserine decarboxylase. On the other hand, L-1-phosphatidylglycerol-phosphate gets transformed into an L-1-phosphatidyl-glycerol through a phosphatidylglycerophosphatase. These 2 products combine to produce a cardiolipin and an ethanolamine. The L-1 phosphatidyl-glycerol can also interact with cardiolipin synthase resulting in a glycerol and a cardiolipin.

## References
PMID 8041620, PMID 9278503, PMID 16738553, PMID 10074094, PMID 6251087, PMID 6997313, PMID 1557036, PMID 2995358, PMID 2002065, PMID 9205837, PMID 3042771, PMID 7610040, PMID 3003065, PMID 8195097, PMID 9097040, PMID 2846511, PMID 8940025